pentose phosphate pathway (non-oxidative branch) in an organism or community that the file does not name
Subsystem of Generated by homology with MetaCyc database (JunGeng/Microbiota-D3), a genome-scale metabolic model of an organism or community that the file does not name. It holds 4 reactions and 4 genes.

1. transketolase;D-fructose 6-phosphate:D-glyceraldehyde-3-phosphate glycolaldehydetransferase (2TRANSKETO-RXN), EC 2.2.1.1
   D-erythrose 4-phosphate + D-xylulose 5-phosphate <=> beta-D-fructofuranose 6-phosphate + D-glyceraldehyde 3-phosphate  (system)
   Genes: WP_024853284.1 or WP_024853860.1
   Rhea 27629; KEGG R01830, R01067

2. transketolase;sedoheptulose-7-phosphate:D-glyceraldehyde-3-phosphate glycoaldehyde transferase (1TRANSKETO-RXN), EC 2.2.1.1
   Sedoheptulose7-phosphate + D-glyceraldehyde 3-phosphate <=> ribose-5-phosphate + D-xylulose 5-phosphate  (system)
   Genes: WP_024853284.1 or WP_024853860.1
   Rhea 10511; KEGG R01641

3. ribose-5-phosphate isomerase;ribose-5-phosphate isomerase A;ribose 5-phosphate isomerase (RIB5PISOM-RXN), EC 5.3.1.6
   ribose-5-phosphate <=> D-ribulose 5-phosphate  (system)
   Genes: WP_009245146.1
   Rhea 14660; KEGG R01056

4. ribulose-phosphate 3-epimerase;ribulose phosphate 3-epimerase;pentose-5-phosphate 3-epimerase (RIBULP3EPIM-RXN), EC 5.1.3.1
   D-ribulose 5-phosphate <=> D-xylulose 5-phosphate  (system)
   Genes: WP_024854312.1
   Rhea 13680; KEGG R01529

Genes: WP_024853284.1, WP_024853860.1, WP_024854312.1, WP_009245146.1